One subsystem of Leptospira_interrogans_serovar_Lai_str._56601_SEED_model (yw595/SEED), a genome-scale metabolic model of Leptospira interrogans serovar Lai str. 56601: 9 reactions and 8 genes.

- L-Glutamine + Chorismate → Pyruvate + L-Glutamate + H+ + Anthranilate in the cytosol. Chorismate pyruvate-lyase (amino-accepting) (EC 4.1.3.27), encoded by peg.3627 and peg.3628.
- Anthranilate + PRPP → PPi + N-5-phosphoribosyl-anthranilate in the cytosol. N-(5-Phospho-D-ribosyl)anthranilate:pyrophosphate (EC 2.4.2.18), encoded by peg.1140.
- N-5-phosphoribosyl-anthranilate ⇌ 1-(2-carboxyphenylamino)-1-deoxyribulose 5-phosphate in the cytosol. N-(5-Phospho-beta-D-ribosyl)anthranilate ketol-isomerase (EC 5.3.1.24), encoded by peg.2147.
- H+ + 1-(2-carboxyphenylamino)-1-deoxyribulose 5-phosphate → H2O + CO2 + Indoleglycerol phosphate in the cytosol. 1-(2-Carboxyphenylamino)-1-deoxy-D-ribulose-5-phosphate (EC 4.1.1.48), encoded by peg.840.
- L-Serine + Indoleglycerol phosphate ⇌ H2O + L-Tryptophan + Glyceraldehyde3-phosphate in the cytosol. L-Serine hydro-lyase (adding indoleglycerol-phosphate) (EC 4.2.1.20), encoded by peg.3287 and peg.3288.
- L-Serine + indol ⇌ H2O + L-Tryptophan in the cytosol. L-Serine hydro-lyase (adding indoleglycerol-phosphate) (EC 4.2.1.122, 4.2.1.20), encoded by peg.3287 and peg.3288.
- Indoleglycerol phosphate ⇌ Glyceraldehyde3-phosphate + indol in the cytosol. (1S,2R)-1-C-(indol-3-yl)glycerol 3-phosphate (EC 4.2.1.20), encoded by peg.3287 and peg.3288.
- phosphoribosylformiminoaicar-phosphate ⇌ phosphoribulosylformimino-AICAR-phosphate in the cytosol. N-(5'-Phospho-D-ribosylformimino)-5-amino-1- (EC 5.3.1.16), encoded by peg.126.
- NH3 + Chorismate → H2O + Pyruvate + H+ + Anthranilate in the cytosol. Chorismate pyruvate-lyase (amino-accepting) (EC 4.1.3.27), encoded by peg.3627 and peg.3628.

Subsystem: Tryptophan synthesis